Cecum.out.p_ctg.gfa.seq.fa.len.circular.fa.152 (ParkinsonLab/ChickenGIT_modeling): pyridoxal 5'-phosphate biosynthesis I
Organism: an organism or community that the file does not name
4 reactions and 3 genes.

- H2O + NAD + D-Erythrose4-phosphate ⇌ 2 H+ + NADH + 4-Phosphoerythronate in the cytosol. D-erythrose 4-phosphate:NAD+ oxidoreductase (EC 1.2.1.72), encoded by Cecum_out_p_ctg_gfa_seq_fa_len_circular__621088_620087. KEGG R01825; MetaNetX MNXR97842.
- 2-Oxoglutarate + phosphoserine ⇌ L-Glutamate + 3-Phosphonooxypyruvate in the cytosol. 3-Phosphoserine:2-oxoglutarate aminotransferase (EC 2.6.1.52), encoded by Cecum_out_p_ctg_gfa_seq_fa_len_circular__1234404_1235474. KEGG R04173; MetaNetX MNXR103225.
- 2-Oxoglutarate + 4-(Phosphonooxy)-threonine ⇌ L-Glutamate + 2-Oxo-3-hydroxy-4-phosphobutanoate in the cytosol. O-Phospho-4-hydroxy-L-threonine:2-oxoglutarate aminotransferase (EC 2.6.1.52), encoded by Cecum_out_p_ctg_gfa_seq_fa_len_circular__1234404_1235474. KEGG R05085; MetaNetX MNXR102169.
- Pyruvate + H+ + Glyceraldehyde3-phosphate → CO2 + 1-deoxy-D-xylulose5-phosphate in the cytosol. 1-Deoxy-D-xylulose-5-phosphate pyruvate-lyase (carboxylating) (EC 2.2.1.7, 4.1.3.37), encoded by Cecum_out_p_ctg_gfa_seq_fa_len_circular__523673_525337. KEGG R05636; MetaNetX MNXR97831.